Glyoxylate and dicarboxylate metabolism in Helicobacter pylori 26695-1
Subsystem of 1391726.3 (emmamglass/PATHGENN), a genome-scale metabolic model of Helicobacter pylori 26695-1. It holds 6 reactions and 11 genes.
The model file names no subsystems; reactions are grouped by the subsystem or pathway that their identifiers have in BiGG, VMH, KEGG or MetaCyc, so a group may be only a fragment of its pathway.
Identifiers like hpy:HP0509 are KEGG genes, often of other species, which seem to stand in for this genome's matching genes.

- Glycolate + O2 -> H2O2 + Glyoxalate in the cytosol. (S)-2-Hydroxy-Acid Oxidase (EC 1.1.3.15), encoded by hpy:HP0509 or ddl:Desdi_1809 or hpy:HP0666 or dao:Desac_0637 or ftq:RO31_1351.
- NAD + Glycolate <-> NADH + Glyoxalate + H+ in the cytosol. Glycolate dehydrogenase (NAD) (EC 1.1.1.26, 1.1.1.29, 1.1.99.14), encoded by heo:C694_00470.
- 4-Hydroxy-2-oxoglutarate <-> Pyruvate + Glyoxalate in the cytosol. 2-Keto-4-Hydroxyglutaric Aldolase (EC 4.1.3.16, 4.1.3.42), encoded by hpy:HP1099.
- 2 H2O2 -> 2 H2O + O2 in the cytosol. CAT (EC 1.11.1.21, 1.11.1.6), encoded by hpy:HP0485 or hpy:HP0875.
- H2O + 10-Formyltetrahydrofolate <-> Formate + H+ + Tetrahydrofolate in the cytosol. Formyltetrahydrofolate Hydrolase (EC 3.5.1.10), encoded by hpy:HP1434.
- NAD + Formate -> NADH + CO2 in the cytosol. Nad+ Oxidoreductase (EC 1.17.1.9, 1.2.1.2), encoded by ade:Adeh_3756.